Cardiolipin Biosynthesis CL(18:0/20:3(11Z,14Z,17Z)/16:1(9Z)/18:4(6Z,9Z,12Z,15Z)) (SMP0213211)

Organism: Homo sapiens
Category: Metabolite Pathway / Metabolic

Summary:
Cardiolipin (CL) is an important component of the inner mitochondrial membrane where it constitutes about 20% of the total lipid composition. It is essential for the optimal function of numerous enzymes that are involved in mitochondrial energy metabolism (Wikipedia). Cardiolipin biosynthesis occurs mainly in the mitochondria, but there also exists an alternative synthesis route for CDP-diacylglycerol that takes place in the endoplasmic reticulum. This second route may supplement this pathway. All membrane-localized enzymes are coloured dark green in the image. First, dihydroxyacetone phosphate (or glycerone phosphate) from glycolysis is used by the cytosolic enzyme glycerol-3-phosphate dehydrogenase [NAD(+)] to synthesize sn-glycerol 3-phosphate. Second, the mitochondrial outer membrane enzyme glycerol-3-phosphate acyltransferase esterifies an acyl-group to the sn-1 position of sn-glycerol 3-phosphate to form 1-acyl-sn-glycerol 3-phosphate (lysophosphatidic acid or LPA). Third, the enzyme 1-acyl-sn-glycerol-3-phosphate acyltransferase converts LPA into phosphatidic acid (PA or 1,2-diacyl-sn-glycerol 3-phosphate) by esterifying an acyl-group to the sn-2 position of the glycerol backbone. PA is then transferred to the inner mitochondrial membrane to continue cardiolipin synthesis. Fourth, magnesium-dependent phosphatidate cytidylyltransferase catalyzes the conversion of PA into CDP-diacylglycerol. Fifth, CDP-diacylglycerol--glycerol-3-phosphate 3-phosphatidyltransferase synthesizes phosphatidylglycerophosphate (PGP). Sixth, phosphatidylglycerophosphatase and protein-tyrosine phosphatase dephosphorylates PGP to form phosphatidylglycerol (PG). Last, cardiolipin synthase catalyzes the synthesis of cardiolipin by transferring a phosphatidyl group from a second CDP-diacylglycerol to PG. It requires a divalent metal cation cofactor.

Reactions among these elements:
1. Dihydroxyacetone phosphate + NADH => Glycerol 3-phosphate + NAD; catalyst: Glycerol-3-phosphate dehydrogenase [NAD(+)], cytoplasmic (GPD1)

Proteins:
Glycerol-3-phosphate dehydrogenase [NAD(+)], cytoplasmic (GPD1, P21695); 1-Acyl-sn-glycerol-3-phosphate acyltransferase epsilon (AGPAT5, Q9NUQ2); Phosphatidate cytidylyltransferase 2 (CDS2, O95674); CDP-diacylglycerol--glycerol-3-phosphate 3-phosphatidyltransferase, mitochondrial (PGS1, Q32NB8); Phosphatidylglycerophosphatase and protein-tyrosine phosphatase 1 (PTPMT1, Q8WUK0); Cardiolipin synthase (CRLS1, Q9UJA2); Glycerol-3-phosphate acyltransferase

Genes in the diagram:
GPAM

Metabolites:
Coenzyme A; Cytidine monophosphate; Cytidine triphosphate; Dihydroxyacetone phosphate; Eicosatrienoyl-CoA; Glycerol 3-phosphate; Heptadecanoyl-CoA; Hydrogen Ion; LysoPA(18:0/0:0); NAD; NADH; PG(16:0/16:0); Phosphate; Pyrophosphate; Water

References:
PMID 16678169, PMID 21173190, PMID 22409430, PMID 16460752, PMID 24549054, PMID 7772607, PMID 14702039, PMID 17974005